Pathway: Pentose and glucuronate interconversions - Methylobacterium sp. CLZ
KEGG pathway mecl00040
Organism: Methylobacterium sp. CLZ (Prokaryotes > Bacteria > Alphaproteobacteria > Methylobacterium)
The steps and any description are KEGG's general ones. This genome's genes are matched to them by orthology.
Only part of this genome's gene assignments is listed here.
Class: Metabolism > Carbohydrate metabolism

[Reactions]
* D-Glucose 1-phosphate => UDP-glucose. UTP + D-Glucose 1-phosphate <=> Diphosphate + UDP-glucose (R00289, EC 2.7.7.9). Catalysed by UTP--glucose-1-phosphate uridylyltransferase: galU (CLZ_15105).
* D-Ribulose 5-phosphate <=> D-Xylulose 5-phosphate (R01529, EC 5.1.3.1). Catalysed by ribulose-phosphate 3-epimerase: CLZ_04280.
* D-Ribulose 1-phosphate <=> Glycerone phosphate + Glycolaldehyde (R12696, EC 4.1.2.17). Catalysed by L-fuculose-phosphate aldolase: CLZ_23945.
